Path2Models BMID000000140549: Nicotinate and nicotinamide metabolism
Organism: Shewanella frigidimarina (strain NCIMB 400)
17 reactions and 23 genes.
The model assigns no subsystems; reactions are grouped by the KEGG pathway of their KEGG reaction, so a group may be only a fragment of its pathway. Arrows are two-way because the pipeline did not curate directions.

reaction | equation | compartment | EC | gene rule | PMID
L-aspartate:oxygen oxidoreductase | H(+) + hydrogen peroxide + Iminoaspartate <=> dioxygen + L-aspartate(1-) | intracellular | 1.4.3.16 | nadB [Sfri_2936] or MetaCyc_GIXS_3049_MONOMER | -
L-aspartate:NADP+ oxidoreductase (deaminating) | H(+) + H(+) + Iminoaspartate + NADPH <=> L-aspartate(1-) + NADP(+) | intracellular | 1.4.1.21 | nadB [Sfri_2936] | -
L-aspartate:NAD+ oxidoreductase (deaminating) | H(+) + H(+) + NADH(2-) + Iminoaspartate <=> L-aspartate(1-) + NAD(+) | intracellular | 1.4.1.21 | nadB [Sfri_2936] | -
deamido-NAD+:ammonia ligase (AMP-forming) | H(+) + diphosphate(3-) + AMP + NAD(+) <=> NH4(+) + ATP + deamido-NAD(2-) | intracellular | 6.3.1.5, 6.3.5.1 | nadE [Sfri_1542] or MetaCyc_GIXS_1602_MONOMER | -
ATP:nicotinamide-nucleotide adenylyltransferase | H(+) + nicotinate beta-D-ribonucleotide + ATP <=> diphosphate(3-) + deamido-NAD(2-) | intracellular | 2.7.7.1, 2.7.7.18 | nadD [Sfri_0702] or MetaCyc_GIXS_735_MONOMER | -
Deamido-NAD+:L-glutamine amido-ligase (AMP-forming) | H2O + ATP + deamido-NAD(2-) + L-glutamine zwitterion <=> H(+) + diphosphate(3-) + AMP + NAD(+) + L-glutamate | intracellular | 6.3.1.5, 6.3.5.1 | nadE [Sfri_1542] or MetaCyc_GIXS_1602_MONOMER | -
ATP:nicotinamide-nucleotide adenylyltransferase | H(+) + ATP + beta-nicotinamide D-ribonucleotide <=> diphosphate(3-) + NAD(+) | intracellular | 2.7.7.1, 2.7.7.18 | nadD [Sfri_0702] | -
ATP:NAD+ 2'-phosphotransferase | H(+) + NADP(+) + ADP <=> ATP + NAD(+) | intracellular | 2.7.1.23 | nadK [Sfri_2792] or SFRI_RS16485 [Sfri_3194] or pntB [Sfri_3195] or MetaCyc_GIXS_2903_MONOMER | -
NADPH:NAD+ oxidoreductase | NADPH + NAD(+) <=> NADH(2-) + NADP(+) | intracellular | 1.6.1.1, 1.6.1.2 | SFRI_RS16485 [Sfri_3194] or pntB [Sfri_3195] or nadK [Sfri_2792] or MetaCyc_GIXS_3308_MONOMER or MetaCyc_GIXS_3309_MONOMER | -
NADP+ 2'-phosphohydrolase | H2O + NADP(+) <=> NAD(+) + phosphate | intracellular | 3.1.3.- | - | -
NAD+ phosphohydrolase | H2O + NAD(+) <=> 2 H(+) + AMP + beta-nicotinamide D-ribonucleotide | intracellular | 3.6.1.22, 3.6.1.9, 6.5.1.2 | MetaCyc_GIXS_2392_MONOMER | -
Nicotinamide ribonucleotide phosphohydrolase | H2O + beta-nicotinamide D-ribonucleotide <=> beta-nicotinamide D-riboside + phosphate | intracellular | 3.1.3.5 | surE [Sfri_1057] or SFRI_RS05735 [Sfri_1111] or yfbR [Sfri_1906] or ushA [Sfri_2309] or MetaCyc_GIXS_384_MONOMER or MetaCyc_GIXS_2392_MONOMER | -
N-Ribosylnicotinamide:orthophosphate ribosyltransferase | H(+) + nicotinamide + alpha-D-ribose 1-phosphate(2-) <=> beta-nicotinamide D-riboside + phosphate | intracellular | 2.4.2.1 | deoD [Sfri_1005] | -
Nicotinate-nucleotide:pyrophosphate phosphoribosyltransferase (carboxylating) | 2 H(+) + 5-phosphoribosyl diphosphate + quinolinate(2-) <=> diphosphate(3-) + CO(2) + nicotinate beta-D-ribonucleotide | intracellular | 2.4.2.19 | nadC [Sfri_3781] or MetaCyc_GIXS_3899_MONOMER | -
Nicotinate D-ribonucleotide phosphohydrolase | nicotinate beta-D-ribonucleotide + H2O <=> beta-D-ribosylnicotinate + phosphate | intracellular | 3.1.3.5 | surE [Sfri_1057] or SFRI_RS05735 [Sfri_1111] or yfbR [Sfri_1906] or ushA [Sfri_2309] | -
Nicotinate D-ribonucleoside:orthophosphate ribosyltransferase | H(+) + nicotinate + alpha-D-ribose 1-phosphate(2-) <=> beta-D-ribosylnicotinate + phosphate | intracellular | 2.4.2.1 | deoD [Sfri_1005] | -
glycerone phosphate:iminosuccinate alkyltransferase (cyclizing) | Iminoaspartate + glycerone phosphate <=> 2 H2O + quinolinate(2-) + phosphate | intracellular | 2.5.1.72 | nadA [Sfri_1938] or MetaCyc_GIXS_2007_MONOMER | -